One subsystem of Model Exported from COBRA Toolbox (emilpaulitz/PCM), a genome-scale metabolic model of an organism or community that the file does not name: 6 reactions and 1 gene.

1. L-Leucine:2-oxoglutarate aminotransferase, EC 2.6.1.42
   alpha-Ketoglutarate, 2-Oxoglutarate + L-Leucine + 0.0861226 prot_G00808 -> Glutamate + 4-Methyl-2-oxopentanoate  (chloroplast)
   Genes: ATTaz_0_3G45320

2. L-Leucine:2-oxoglutarate aminotransferase (reversible), EC 2.6.1.42
   Glutamate + 4-Methyl-2-oxopentanoate + 0.148869 prot_G00808 -> alpha-Ketoglutarate, 2-Oxoglutarate + L-Leucine  (chloroplast)
   Genes: ATTaz_0_3G45320

3. L-Valine:2-oxoglutarate aminotransferase, EC 2.6.1.42
   alpha-Ketoglutarate, 2-Oxoglutarate + L-Valine + 0.0847222 prot_G00808 -> Glutamate + 3-Methyl-2-oxobutanoate  (chloroplast)
   Genes: ATTaz_0_3G45320

4. L-Valine:2-oxoglutarate aminotransferase (reversible), EC 2.6.1.42
   Glutamate + 3-Methyl-2-oxobutanoate + 0.0598898 prot_G00808 -> alpha-Ketoglutarate, 2-Oxoglutarate + L-Valine  (chloroplast)
   Genes: ATTaz_0_3G45320

5. L-Isoleucine:2-oxoglutarate aminotransferase, EC 2.6.1.42
   alpha-Ketoglutarate, 2-Oxoglutarate + H+, proton + L-Isoleucine + 0.0598898 prot_G00808 -> Glutamate + (S)-3-Methyl-2-oxopentanoic acid  (chloroplast)
   Genes: ATTaz_0_3G45320

6. L-Isoleucine:2-oxoglutarate aminotransferase (reversible), EC 2.6.1.42
   Glutamate + (S)-3-Methyl-2-oxopentanoic acid + 0.0598898 prot_G00808 -> alpha-Ketoglutarate, 2-Oxoglutarate + H+, proton + L-Isoleucine  (chloroplast)
   Genes: ATTaz_0_3G45320

Subsystem: Valine, leucine and isoleucine degradation